One subsystem of AGORA2 Bacillus amyloliquefaciens XH7, a genome-scale metabolic model of Bacillus amyloliquefaciens XH7, version 2.01: 17 reactions and 10 genes.

reaction | equation | compartment | EC | gene rule | PMID
1-deoxy-D-xylulose 5-phosphate synthase | Glyceraldehyde 3-phosphate + proton + Pyruvate => Carbon dioxide + 1-deoxy-D-xylulose 5-phosphate | cytosol | 4.1.3.37 | BAXH7_RS12025 | -
1-deoxy-D-xylulose reductoisomerase, reversible | 1-deoxy-D-xylulose 5-phosphate + proton + Nicotinamide adenine dinucleotide phosphate - reduced <=> 2-C-methyl-D-erythritol 4-phosphate + Nicotinamide adenine dinucleotide phosphate | cytosol | 1.1.1.267 | BAXH7_RS08605 | -
2-C-methyl-D-erythritol 4-phosphate cytidylyltransferase | 2-C-methyl-D-erythritol 4-phosphate + CTP + proton => 4-(cytidine 5-diphospho)-2-C-methyl-D-erythritol + Diphosphate | cytosol | 2.7.7.60 | BAXH7_RS00510 | -
4-(cytidine 5-diphospho)-2-C-methyl-D-erythritol kinase | 4-(cytidine 5-diphospho)-2-C-methyl-D-erythritol + ATP => 2-phospho-4-(cytidine 5-diphospho)-2-C-methyl-D-erythritol + ADP + proton | cytosol | 2.7.1.148 | BAXH7_RS00265 | -
2-C-methyl-D-erythritol 2,4-cyclodiphosphate synthase | 2-phospho-4-(cytidine 5-diphospho)-2-C-methyl-D-erythritol => 2-C-methyl-D-erythritol 2,4-cyclodiphosphate + CMP | cytosol | 4.6.1.12 | BAXH7_RS00515 | -
2C-methyl-D-erythritol 2,4 cyclodiphosphate dehydratase | 2-C-methyl-D-erythritol 2,4-cyclodiphosphate + Nicotinamide adenine dinucleotide - reduced => 1-hydroxy-2-methyl-2-(E)-butenyl 4-diphosphate + Water + Nicotinamide adenine dinucleotide | cytosol | 1.17.7.1 | BAXH7_RS12395 | -
1-hydroxy-2-methyl-2-(E)-butenyl 4-diphosphate reductase (dmpp) | 1-hydroxy-2-methyl-2-(E)-butenyl 4-diphosphate + proton + Nicotinamide adenine dinucleotide - reduced => Dimethylallyl diphosphate + Water + Nicotinamide adenine dinucleotide | cytosol | 1.17.1.2 | BAXH7_RS12440 | -
4-hydroxy-3-methylbut-2-enyl diphosphate reductase (NADP), reversible | 1-hydroxy-2-methyl-2-(E)-butenyl 4-diphosphate + proton + Nicotinamide adenine dinucleotide phosphate - reduced <=> Dimethylallyl diphosphate + Water + Nicotinamide adenine dinucleotide phosphate | cytosol | 1.17.1.2 | BAXH7_RS12440 | -
1-hydroxy-2-methyl-2-(E)-butenyl 4-diphosphate reductase (ipdp) | 1-hydroxy-2-methyl-2-(E)-butenyl 4-diphosphate + proton + Nicotinamide adenine dinucleotide - reduced => Water + Isopentenyl diphosphate + Nicotinamide adenine dinucleotide | cytosol | 1.17.1.2 | BAXH7_RS12440 | -
geranylgeranyltranstransferase | 2-trans,6-trans,10-trans-geranylgeranyl diphosphate(3-) + Isopentenyl diphosphate => all-trans-Pentaprenyl diphosphate + Diphosphate | cytosol | 2.5.1.81 | BAXH7_RS05605 or BAXH7_RS05595 | -
trans-pentaprenyltranstransferase | Isopentenyl diphosphate + all-trans-Pentaprenyl diphosphate => all-trans-Hexaprenyl diphosphate + Diphosphate | cytosol | 2.5.1.90 | BAXH7_RS05605 or BAXH7_RS05595 | -
trans-hexaprenyltranstransferase | all-trans-Hexaprenyl diphosphate + Isopentenyl diphosphate => all-trans-Heptaprenyl diphosphate + Diphosphate | cytosol | 2.5.1.30 | BAXH7_RS05605 and BAXH7_RS05595 | -
all-trans-Heptaprenyltransferase | all-trans-Heptaprenyl diphosphate + Isopentenyl diphosphate => all-trans-Octaprenyl diphosphate + Diphosphate | cytosol | 2.5.1.90 | - | -
isopentenyl-diphosphateNAD(P)+ oxidoreductase | 1-hydroxy-2-methyl-2-(E)-butenyl 4-diphosphate + proton + Nicotinamide adenine dinucleotide phosphate - reduced => Water + Isopentenyl diphosphate + Nicotinamide adenine dinucleotide phosphate | cytosol | 1.17.1.2 | BAXH7_RS12440 | -
geranylgeranyltransferase | 2 2-trans,6-trans,10-trans-geranylgeranyl diphosphate(3-) <=> Prephytoene diphosphate + Diphosphate | cytosol | 2.5.1.32 | BAXH7_RS05135 | -
geranylgeranyltransferase | Prephytoene diphosphate <=> Phytoene + Diphosphate | cytosol | 2.5.1.32 | BAXH7_RS05135 | -
geranylgeranyltransferase | Prephytoene diphosphate <=> 15-cis-Phytoene + Diphosphate | cytosol | 2.5.1.32 | BAXH7_RS05135 | -

Subsystem: Terpenoid backbone biosynthesis